Cardiolipin Biosynthesis CL(i-16:0/17:0/a-17:0/25:0) (SMP0318008, PW323676)

Organism: Mus musculus
Category: Metabolite Pathway / Metabolic
Propagated by homology from PW239663

Summary
Cardiolipin (CL) is an important component of the inner mitochondrial membrane where it constitutes about 20% of the total lipid composition. It is essential for the optimal function of numerous enzymes that are involved in mitochondrial energy metabolism (Wikipedia). Cardiolipin biosynthesis occurs mainly in the mitochondria, but there also exists an alternative synthesis route for CDP-diacylglycerol that takes place in the endoplasmic reticulum. This second route may supplement this pathway. All membrane-localized enzymes are coloured dark green in the image. First, dihydroxyacetone phosphate (or glycerone phosphate) from glycolysis is used by the cytosolic enzyme glycerol-3-phosphate dehydrogenase [NAD(+)] to synthesize sn-glycerol 3-phosphate. Second, the mitochondrial outer membrane enzyme glycerol-3-phosphate acyltransferase esterifies an acyl-group to the sn-1 position of sn-glycerol 3-phosphate to form 1-acyl-sn-glycerol 3-phosphate (lysophosphatidic acid or LPA). Third, the enzyme 1-acyl-sn-glycerol-3-phosphate acyltransferase converts LPA into phosphatidic acid (PA or 1,2-diacyl-sn-glycerol 3-phosphate) by esterifying an acyl-group to the sn-2 position of the glycerol backbone. PA is then transferred to the inner mitochondrial membrane to continue cardiolipin synthesis. Fourth, magnesium-dependent phosphatidate cytidylyltransferase catalyzes the conversion of PA into CDP-diacylglycerol. Fifth, CDP-diacylglycerol--glycerol-3-phosphate 3-phosphatidyltransferase synthesizes phosphatidylglycerophosphate (PGP). Sixth, phosphatidylglycerophosphatase and protein-tyrosine phosphatase dephosphorylates PGP to form phosphatidylglycerol (PG). Last, cardiolipin synthase catalyzes the synthesis of cardiolipin by transferring a phosphatidyl group from a second CDP-diacylglycerol to PG. It requires a divalent metal cation cofactor.

Proteins
Glycerol-3-phosphate dehydrogenase [NAD(+)], cytoplasmic (Gpd1, P13707); Glycerol-3-phosphate dehydrogenase [NAD(+)], cytoplasmic (Gpd1, Q5DTS5); 1-Acyl-sn-glycerol-3-phosphate acyltransferase epsilon (Agpat5, Q9D1E8); 1-acyl-sn-glycerol-3-phosphate acyltransferase epsilon (Agpat5, Q8CGN6); Phosphatidate cytidylyltransferase 2 (Cds2, Q99L43); Phosphatidate cytidylyltransferase 2 (Cds2, Q6NSU1); CDP-diacylglycerol--glycerol-3-phosphate 3-phosphatidyltransferase, mitochondrial (Pgs1, Q8BHF7); CDP-diacylglycerol--glycerol-3-phosphate 3-phosphatidyltransferase, mitochondrial (Pgs1, Q8R4R7); Phosphatidylglycerophosphatase and protein-tyrosine phosphatase 1 (Ptpmt1, Q66GT5); Phosphatidylglycerophosphatase and protein-tyrosine phosphatase 1 (Ptpmt1, Q9D622); Glycerol-3-phosphate acyltransferase; Cardiolipin synthase

Genes in the diagram
Gpam, Crls1

Metabolites
Coenzyme A; Cytidine monophosphate; Cytidine triphosphate; Dihydroxyacetone phosphate; Glycerol 3-phosphate; Heptadecanoyl-CoA; Hydrogen Ion; Isohexadecanoyl-CoA; NAD; NADH; PG(16:0/16:0); Phosphate; Pyrophosphate; Water

Reactions among these elements
1. Dihydroxyacetone phosphate + NADH => Glycerol 3-phosphate + NAD; enzyme: Glycerol-3-phosphate dehydrogenase [NAD(+)], cytoplasmic (Gpd1)

References
PMID 3027100, PMID 3755721, PMID 3015943, PMID 1721057, PMID 16682971, PMID 16141072